Cardiolipin Biosynthesis CL(14:1(9Z)/18:3(9Z,12Z,15Z)/20:1(11Z)/20:4(8Z,11Z,14Z,17Z)) (SMP0097595, PW098618)

Organism: Drosophila melanogaster
Category: Metabolite Pathway / Metabolic

Summary:
Cardiolipin (CL) is an important component of the inner mitochondrial membrane where it constitutes about 20% of the total lipid composition. It is essential for the optimal function of numerous enzymes that are involved in mitochondrial energy metabolism (Wikipedia). Cardiolipin biosynthesis occurs mainly in the mitochondria, but there also exists an alternative synthesis route for CDP-diacylglycerol that takes place in the endoplasmic reticulum. This second route may supplement this pathway. All membrane-localized enzymes are coloured dark green in the image. First, dihydroxyacetone phosphate (or glycerone phosphate) from glycolysis is used by the cytosolic enzyme glycerol-3-phosphate dehydrogenase [NAD(+)] to synthesize sn-glycerol 3-phosphate. Second, the mitochondrial outer membrane enzyme glycerol-3-phosphate acyltransferase esterifies an acyl-group to the sn-1 position of sn-glycerol 3-phosphate to form 1-acyl-sn-glycerol 3-phosphate (lysophosphatidic acid or LPA). Third, the enzyme 1-acyl-sn-glycerol-3-phosphate acyltransferase converts LPA into phosphatidic acid (PA or 1,2-diacyl-sn-glycerol 3-phosphate) by esterifying an acyl-group to the sn-2 position of the glycerol backbone. PA is then transferred to the inner mitochondrial membrane to continue cardiolipin synthesis. Fourth, magnesium-dependent phosphatidate cytidylyltransferase catalyzes the conversion of PA into CDP-diacylglycerol. Fifth, CDP-diacylglycerol--glycerol-3-phosphate 3-phosphatidyltransferase synthesizes phosphatidylglycerophosphate (PGP). Sixth, phosphatidylglycerophosphatase and protein-tyrosine phosphatase dephosphorylates PGP to form phosphatidylglycerol (PG). Last, cardiolipin synthase catalyzes the synthesis of cardiolipin by transferring a phosphatidyl group from a second CDP-diacylglycerol to PG. It requires a divalent metal cation cofactor.

Reactions and transport:
1. NADH + Dihydroxyacetone phosphate + Hydrogen Ion => NAD + Glycerol 3-phosphate; catalysed by Glycerol-3-phosphate dehydrogenase [NAD(+)], cytoplasmic (Gpdh)
2. Myristoleoyl-CoA + Glycerol 3-phosphate => Coenzyme A + LPA(14:1(9Z)/0:0); catalysed by BcDNA.GH07066 (mino)
3. alpha-Linolenoyl-CoA + LPA(14:1(9Z)/0:0) => Coenzyme A + PA(14:1(9Z)/18:3(9Z,12Z,15Z)); catalysed by 1-acyl-sn-glycerol-3-phosphate acyltransferase (Agpat1)
4. Transport: PA(14:1(9Z)/18:3(9Z,12Z,15Z)) [Mitochondrial Outer Membrane] => PA(14:1(9Z)/18:3(9Z,12Z,15Z)) [Mitochondrial Inner Membrane]
5. Cytidine triphosphate + PA(14:1(9Z)/18:3(9Z,12Z,15Z)) => CDP-DG(14:1(9Z)/18:3(9Z,12Z,15Z)) + Pyrophosphate; catalysed by Phosphatidate cytidylyltransferase (CdsA-RA); EC 2.7.7.41
6. CDP-DG(14:1(9Z)/18:3(9Z,12Z,15Z)) + Glycerol 3-phosphate => Cytidine monophosphate + PGP(14:1(9Z)/18:3(9Z,12Z,15Z)); catalysed by CDP-diacylglycerol--glycerol-3-phosphate 3-phosphatidyltransferase (PL D); EC 2.7.8.5
7. Water + PGP(14:1(9Z)/18:3(9Z,12Z,15Z)) => PG(14:1(9Z)/18:3(9Z,12Z,15Z)) + Phosphate; catalysed by Phosphatidylglycerophosphatase and protein-tyrosine phosphatase 1 (PTPMT1)
8. CDP-DG(20:1(11Z)/20:4(8Z,11Z,14Z,17Z)) + PG(14:1(9Z)/18:3(9Z,12Z,15Z)) => Cytidine monophosphate + CL(14:1(9Z)/18:3(9Z,12Z,15Z)/20:1(11Z)/20:4(8Z,11Z,14Z,17Z)); catalysed by Probable cardiolipin synthase (CMP-forming) (CLS)

Linked pathways:
Glycolysis via Dihydroxyacetone phosphate

Proteins:
Phosphatidate cytidylyltransferase (CdsA-RA, B6IDT4); BcDNA.GH07066 (mino, Q9Y137); 1-acyl-sn-glycerol-3-phosphate acyltransferase (Agpat1, Q9VYJ4); Glycerol-3-phosphate dehydrogenase [NAD(+)], cytoplasmic (Gpdh, Q9VML0); CDP-diacylglycerol--glycerol-3-phosphate 3-phosphatidyltransferase (PL D, Q9VE36); Phosphatidylglycerophosphatase and protein-tyrosine phosphatase 1 (PTPMT1, Q9VCI6); Probable cardiolipin synthase (CMP-forming) (CLS, Q9VBN4)

Metabolites:
CDP-DG(14:1(9Z)/18:3(9Z,12Z,15Z)); CDP-DG(20:1(11Z)/20:4(8Z,11Z,14Z,17Z)); CL(14:1(9Z)/18:3(9Z,12Z,15Z)/20:1(11Z)/20:4(8Z,11Z,14Z,17Z)); Coenzyme A; Cytidine monophosphate; Cytidine triphosphate; Dihydroxyacetone phosphate; Glycerol 3-phosphate; Hydrogen Ion; LPA(14:1(9Z)/0:0); Myristoleoyl-CoA; NAD; NADH; PA(14:1(9Z)/18:3(9Z,12Z,15Z)); PG(14:1(9Z)/18:3(9Z,12Z,15Z)); PGP(14:1(9Z)/18:3(9Z,12Z,15Z)); Phosphate; Pyrophosphate; Water; alpha-Linolenoyl-CoA

References:
PMID 21676256, PMID 22409430, PMID 21985965, PMID 10731132, PMID 12537568, PMID 12537572